One subsystem of Path2Models BMID000000142813, a genome-scale metabolic model of Borrelia burgdorferi (strain JD1): 4 reactions and 3 genes.
The model assigns no subsystems; reactions are grouped by the KEGG pathway of their KEGG reaction, so a group may be only a fragment of its pathway. Arrows are two-way because the pipeline did not curate directions.

1. 6-phospho-D-gluconate:NADP+ 2-oxidoreductase (decarboxylating), EC 1.1.1.-, 1.1.1.44
   CO(2) + D-ribulose 5-phosphate(2-) + NADPH <=> 6-phosphonatooxy-D-gluconate + NADP(+)  (intracellular)
   Genes: BbuJD1_0561
   KEGG R01528

2. D-glucose-6-phosphate:NADP+ 1-oxidoreductase, EC 1.1.1.49
   H(+) + 6-O-phosphono-D-glucono-1,5-lactone + NADPH <=> NADP(+) + beta-D-glucose 6-phosphate(2-)  (intracellular)
   Genes: BbuJD1_0636
   KEGG R00835, R02736

3. L-cysteinylglycine dipeptidase, EC 3.4.11.1, 3.4.11.2, 3.4.11.23, 3.4.13.-, 3.4.13.18, 3.4.13.3
   H2O + L-cysteinylglycine <=> glycine + L-cysteine zwitterion  (intracellular)
   Genes: BbuJD1_0608
   KEGG R00899

4. R04951, EC 3.4.11.1, 3.4.11.2, 3.4.11.23, 3.4.13.-
   H2O + R-S-Cysteinylglycine <=> S-alkyl-L-cysteine + glycine  (intracellular)
   Genes: BbuJD1_0608
   KEGG R04951

Subsystem: Glutathione metabolism